One carbon pool by folate in Kurthia massiliensis
Subsystem of 1033739.3 (emmamglass/ProbioticsAndWomensHealth), a genome-scale metabolic model of Kurthia massiliensis. It holds 15 reactions and 14 genes.
The model file names no subsystems; reactions are grouped by the subsystem or pathway that their identifiers have in BiGG, VMH, KEGG or MetaCyc, so a group may be only a fragment of its pathway.
The model names genes by KEGG entries, such as kur:ASO14_1168. These are probably homologs, not this organism's own genes.

1. 5-Formyltetrahydrofolate Cyclo-Ligase (rxn32228_c), EC 6.3.3.2
   5-Formyltetrahydrofolate + ATP -> ADP + Phosphate + 5-10-Methenyltetrahydrofolate  (cytosol)
   Genes: kur:ASO14_1168 or rum:CK1_06990 or lcn:C270_04450

2. N2-Formyl-N1-(5-phospho-D-ribosyl)glycinamide formyltransferase (rxn35343_c), EC 2.1.2.2
   2 H+ + Tetrahydrofolate + N-Formyl-GAR <-> 5-10-Methenyltetrahydrofolate + GAR + H2O  (cytosol)
   Genes: kur:ASO14_398

3. Methenyltetrahydrofolate Cyclohydrolase (rxn35246_c), EC 3.5.4.9
   H+ + 10-Formyltetrahydrofolate <-> H2O + 5-10-Methenyltetrahydrofolate  (cytosol)
   Genes: kzo:NCTC404_02409

4. Methylenetetrahydrofolate Dehydrogenase (Nadp+) (rxn32777_c), EC 1.5.1.5
   NADPH + 5-10-Methenyltetrahydrofolate <-> NADP + 5-10-Methylenetetrahydrofolate  (cytosol)
   Genes: kzo:NCTC404_02409

5. 5-Methyltetrahydrofolate:Nad+ Oxidoreductase (rxn35346_c), EC 1.5.1.20
   NADH + H+ + 5-10-Methylenetetrahydrofolate <-> NAD + 5-Methyltetrahydrofolate  (cytosol)
   Genes: sags:SaSA20_1663

6. 5,10-methylenetetrahydrofolate reductase (FADH)-(NADP) (rxn31870_c), EC 1.5.1.20
   NADPH + H+ + 5-10-Methylenetetrahydrofolate <-> NADP + 5-Methyltetrahydrofolate  (cytosol)
   Genes: sags:SaSA20_1663

7. RXN-6321 (rxn24149_c), EC 2.1.2.10
   H+ + 5-Formyltetrahydrofolate -> H2O + 5-10-Methenyltetrahydrofolate  (cytosol)
   Genes: rst:ATY39_04820

8. 5,6,7,8-Tetrahydrofolate:Nadp+ Oxidoreductase (rxn12649_c), EC 1.5.1.3
   Folate + 2 NADPH + 2 H+ <-> 2 NADP + Tetrahydrofolate  (cytosol)
   Genes: kzo:NCTC404_01870 or dat:HRM2_08780

9. 5,6,7,8-tetrahydrofolate:NADP+ oxidoreductase (rxn30104_c), EC 1.5.1.3
   NADP + Tetrahydrofolate <-> NADPH + H+ + Dihydrofolate  (cytosol)
   Genes: kzo:NCTC404_01870 or dat:HRM2_08780

10. Dihydrofolate:NAD+ oxidoreductase (rxn01601_c), EC 1.5.1.3
   NAD + Dihydrofolate <-> NADH + H+ + Folate  (cytosol)
   Genes: kzo:NCTC404_01870 or dat:HRM2_08780

11. 5,6,7,8-Tetrahydrofolate:NAD+ oxidoreductase (rxn14120_c), EC 1.5.1.3
   2 NAD + Tetrahydrofolate <-> 2 NADH + 2 H+ + Folate  (cytosol)
   Genes: kzo:NCTC404_01870 or dat:HRM2_08780

12. Dihydrofolate:NADP+ oxidoreductase (rxn01602_c), EC 1.5.1.3
   NADP + Dihydrofolate <-> NADPH + H+ + Folate  (cytosol)
   Genes: kzo:NCTC404_01870 or dat:HRM2_08780

13. 5,6,7,8-Tetrahydrofolate:NAD+ oxidoreductase (rxn32434_c), EC 1.5.1.3
   NADH + H+ + Dihydrofolate <-> NAD + Tetrahydrofolate  (cytosol)
   Genes: kzo:NCTC404_01870 or dat:HRM2_08780

14. 10-Formyltetrahydrofolate:L-methionyl-tRNA N-formyltransferase (rxn30128_c), EC 2.1.2.9
   L-Methionyl-tRNA + 10-Formyltetrahydrofolate <-> N-Formylmethionyl-tRNA + H+ + Tetrahydrofolate  (cytosol)
   Genes: kur:ASO14_2199 or eat:EAT1b_2867 or srg:XF24_00311 or exm:U719_10860

15. Formate--Tetrahydrofolate Ligase (rxn31923_c), EC 6.3.4.3
   ATP + Formate + Tetrahydrofolate <-> ADP + Phosphate + 10-Formyltetrahydrofolate  (cytosol)
   Genes: kzo:NCTC404_01817

Genes: kzo:NCTC404_01870, dat:HRM2_08780, kur:ASO14_398, kur:ASO14_2199, eat:EAT1b_2867, srg:XF24_00311, exm:U719_10860, kzo:NCTC404_02409, kur:ASO14_1168, rum:CK1_06990, lcn:C270_04450, kzo:NCTC404_01817, sags:SaSA20_1663, rst:ATY39_04820